Organism: Escherichia coli (strain 55989 / EAEC)
Category: Metabolite Pathway / Metabolic
Propagated by homology from SMP0001065

Description:
Phospholipids are membrane components in E. coli. The major phospholipids of E. coli are phosphatidylethanolamine, phosphatidylglycerol, and cardiolipin. All phospholipids contain sn-glycerol-3-phosphate esterified with fatty acids at the sn-1 and sn-2 positions. The reaction starts from a glycerone phosphate (dihydroxyacetone phosphate) produced in glycolysis. The glycerone phosphate is transformed into an sn-glycerol 3-phosphate (glycerol 3 phosphate) by NADPH-driven glycerol-3-phosphate dehydrogenase. sn-Glycerol 3-phosphate is transformed to a 1-acyl-sn-glycerol 3-phosphate (lysophosphatidic acid). This can be achieved by an sn-glycerol-3-phosphate acyltransferase that interacts either with a long-chain acyl-CoA or with an acyl-[acp]. The 1-acyl-sn-glycerol 3-phosphate is transformed into a 1,2-diacyl-sn-glycerol 3-phosphate (phosphatidic acid) through a 1-acylglycerol-3-phosphate O-acyltransferase. This compound is then converted into a CPD-diacylglycerol through a CTP phosphatidate cytididyltransferase. CPD-diacylglycerol can be transformed either into an L-1-phosphatidylserine or an L-1-phosphatidylglycerol-phosphate through a phosphatidylserine synthase or a phosphatidylglycerophosphate synthase, respectively. The L-1-phosphatidylserine transforms into L-1-phosphatidylethanolamine through a phosphatidylserine decarboxylase. On the other hand, L-1-phosphatidylglycerol-phosphate gets transformed into an L-1-phosphatidyl-glycerol through a phosphatidylglycerophosphatase. These 2 products combine to produce a cardiolipin and an ethanolamine. The L-1 phosphatidyl-glycerol can also interact with cardiolipin synthase resulting in a glycerol and a cardiolipin.

Reactions among these elements:
1. acyl-[acp]  + Glycerol 3-phosphate => a holo-[acyl-carrier protein] + LysoPA(14:0/0:0); enzyme: glycerol-3-phosphate acyltransferase
2. LysoPA(14:0/0:0) + Oleoyl-CoA => Coenzyme A + PA(14:0/18:1(9Z)); enzyme: 1-Acyl-sn-glycerol-3-phosphate acyltransferase
3. PA(14:0/18:1(9Z)) + Hydrogen Ion + Cytidine triphosphate => Pyrophosphate + CDP-DG(14:0/18:1(9Z)); enzyme: Phosphatidate cytidylyltransferase
4. PG(19:0cycw7/14:0) + PE(14:0/18:1(9Z)) => Ethanolamine + CL(14:0/18:1(9Z)/19:0cycw7/14:0); enzyme: cardiolipin synthase c
5. Tetradecanoyl-CoA  + Glycerol 3-phosphate => Coenzyme A + LysoPA(14:0/0:0); enzyme: Glycerol-3-phosphate acyltransferase, glycerol-3-phosphate acyltransferase

Proteins:
Phosphoglucosamine mutase (glmM, B7LHN9); 1-acyl-sn-glycerol-3-phosphate acyltransferase; Glycerol-3-phosphate acyltransferase; Phosphatidate cytidylyltransferase; Cardiolipin synthase C; CDP-diacylglycerol--glycerol-3-phosphate 3-phosphatidyltransferase; Phosphatidylglycerophosphatase A; Cardiolipin synthase B; Cardiolipin synthase A; Pyruvate dehydrogenase

Genes in the diagram:
plsC, plsB, ynbB, ymdC, cysP, pgsA, ybjG, pgpA, ybhO, clsA

Metabolites:
acyl-[acp] ; a holo-[acyl-carrier protein]; Carbon dioxide; CDP-DG(14:0/18:1(9Z)); CDP-DG(19:0cycw7/14:0); CL(14:0/18:1(9Z)/19:0cycw7/14:0); Coenzyme A; Cytidine monophosphate; Cytidine triphosphate; Dihydroxyacetone phosphate; diphosphate; Ethanolamine; Glycerol; Glycerol 3-phosphate; Hydrogen Ion; L-Serine; LysoPA(14:0/0:0); NADP; NADPH; Oleoyl-CoA; PA(14:0/18:1(9Z)); PE(14:0/18:1(9Z)); PG(14:0/18:1(9Z)); PG(19:0cycw7/14:0); PGP(19:0cycw7/14:0); Phosphate; Protein; PS(14:0/18:1(9Z)); Pyrophosphate; Tetradecanoyl-CoA ; Water

References:
PMID 19165319

Pathway: Phospholipid Biosynthesis CL(14:0/18:1(9Z)/19:0cycw7/14:0) (SMP0647287)